56957.0 (lanl/friendlyNets): superpathway of chorismate metabolism
Organism: Thermus oshimai
4 reactions and 2 genes.
The model file names no subsystems; reactions are grouped by the subsystem or pathway that their identifiers have in BiGG, VMH, KEGG or MetaCyc, so a group may be only a fragment of its pathway.

1. GTP 7,8-8,9-dihydrolase, EC 3.5.4.16
   H2O + GTP -> Formate + H+ + 7,8-Dihydroneopterin 3'-triphosphate  (cytosol)
   Genes: AFV75235.1

2. 1,4-dihydroxy-2-naphthoate octaprenyltransferase, EC 2.5.1.74
   1-4-Dihydroxy-2-naphthoate + Farnesylfarnesylgeraniol -> CO2 + PPi + 2-Demethylmenaquinol 8  (cytosol)

3. S-adenosylmethione:2-demthylmenaquinole methyltransferase (menaquinone 8), EC 2.1.1.163
   S-Adenosyl-L-methionine + 2-Demethylmenaquinol 8 <-> S-Adenosyl-homocysteine + H+ + Menaquinol 8  (cytosol)
   Genes: AFV76988.1

4. 5-demethylubiquinone-8 methyltransferase, EC 2.1.1.64
   S-Adenosyl-L-methionine + 2-Octaprenyl-3-methyl-5-hydroxy-6-methoxy-1,4-benzoquinone -> S-Adenosyl-homocysteine + H+ + Ubiquinol-8  (cytosol)

Genes: AFV75235.1, AFV76988.1